1386968.3 (emmamglass/Bacterial_Pathogens_GENRE_Database): Aminoacyl-tRNA biosynthesis
Organism: Francisella tularensis subsp. novicida PA10-7858
20 reactions and 30 genes.
The model file names no subsystems; reactions are grouped by the subsystem or pathway that their identifiers have in BiGG, VMH, KEGG or MetaCyc, so a group may be only a fragment of its pathway.
Gene identifiers with a prefix, such as arh:AHiyo8_14170, appear to be sequence matches in KEGG and can belong to other species.

1. L-Proline:tRNA(Pro) ligase (AMP-forming), EC 6.1.1.15
   tRNA(Pro) + L-Proline + ATP ⇌ L-Prolyl-tRNA(Pro) + PPi + AMP + 2 H+  (cytosol)
   Genes: arh:AHiyo8_14170 or ftd:AS84_1133

2. L-Valine:tRNAVal ligase (AMP-forming), EC 6.1.1.9
   L-Valine + tRNA(Val) + ATP ⇌ L-Valyl-tRNA(Val) + PPi + AMP + H+  (cytosol)
   Genes: ftn:FTN_0214

3. L-Cysteine:tRNA(Cys) ligase (AMP-forming), EC 6.1.1.16
   tRNA(Cys) + L-Cysteine + ATP ⇌ L-Cysteinyl-tRNA(Cys) + PPi + AMP + H+  (cytosol)
   Genes: ftw:FTW_0301 or gdi:GDI2199

4. L-Tyrosine:tRNA(Tyr) ligase (AMP-forming), EC 6.1.1.1
   L-Tyrosine + tRNA(Tyr) + ATP ⇌ L-Tyrosyl-tRNA(Tyr) + PPi + AMP + H+  (cytosol)
   Genes: ftd:AS84_1532 or mbc:MYB_02065

5. L-Phenylalanine:tRNA(Ala) ligase (AMP-forming), EC 6.1.1.20
   tRNA(Phe) + ATP + L-Phenylalanine ⇌ L-Phenylalanyl-tRNA(Phe) + PPi + AMP + H+  (cytosol)
   Genes: ftn:FTN_0883 or ftn:FTN_0882

6. Aspartyl-tRNA synthetase, EC 6.1.1.12, 6.1.1.23
   tRNA(Asp) + ATP + L-Aspartate ⇌ L-Aspartyl-tRNA(Asp) + PPi + AMP + H+  (cytosol)
   Genes: fcf:FNFX1_0122

7. Glycine:tRNA(Gly) ligase (AMP-forming), EC 6.1.1.14
   tRNA(Gly) + ATP + Glycine ⇌ Glycyl-tRNA(Gly) + PPi + AMP + H+  (cytosol)
   Genes: ftd:AS84_167 or ftn:FTN_0736

8. Histidyl-tRNA synthetase, EC 6.1.1.21
   L-Histidine + tRNA(His) + ATP ⇌ L-Histidyl-tRNA(His) + PPi + AMP + H+  (cytosol)
   Genes: fta:FTA_1914

9. L-Lysine:tRNALys ligase (AMP-forming), EC 6.1.1.6
   tRNA(Lys) + ATP + L-Lysine ⇌ L-Lysyl-tRNA + PPi + AMP  (cytosol)
   Genes: mek:MSKOL_2551 or ftw:FTW_1899

10. L-Tryptophan -tRNA(Trp) ligase (AMP-forming), EC 6.1.1.2
   tRNA(Trp) + ATP + L-Tryptophan ⇌ L-Tryptophanyl-tRNA(Trp) + PPi + AMP + H+  (cytosol)
   Genes: ftd:AS84_1006

11. Isoleucyl-tRNA synthetase, EC 6.1.1.5
   tRNA(Ile) + ATP + L-Isoleucine ⇌ L-Isoleucyl-tRNA(Ile) + PPi + AMP + H+  (cytosol)
   Genes: srg:XF24_00708 or gxl:H845_2502 or fcf:FNFX1_0434 or mos:AXE82_03915

12. L-Threonine:tRNA(Thr) ligase (AMP-forming), EC 6.1.1.3
   tRNA(Thr) + ATP + L-Threonine ⇌ L-Threonyl-tRNA(Thr) + PPi + AMP + 2 H+  (cytosol)
   Genes: fcf:FNFX1_1240

13. Alanine---Trna Ligase, EC 6.1.1.7
   tRNA(Ala) + ATP + L-Alanine ⇌ L-Alanyl-tRNA + PPi + AMP + H+  (cytosol)
   Genes: fcf:FNFX1_0782

14. L-Methionine:tRNAMet ligase (AMP-forming), EC 6.1.1.10
   tRNA(Met) + ATP + L-Methionine ⇌ PPi + AMP + H+ + L-Methionyl-tRNA  (cytosol)
   Genes: fty:CH70_1607

15. Arginyl-tRNA synthetase, EC 6.1.1.19
   tRNA(Arg) + ATP + L-Arginine ⇌ L-Arginyl-tRNA + PPi + AMP + H+  (cytosol)
   Genes: fcf:FNFX1_0547

16. L-Serine:tRNA(Ser) ligase (AMP-forming), EC 6.1.1.11
   tRNA(Ser) + ATP + L-Serine ⇌ L-Seryl-tRNA(Ser) + PPi + AMP + 2 H+  (cytosol)
   Genes: ftd:AS84_21

17. L-Leucine:tRNA(Leu) ligase (AMP-forming), EC 6.1.1.4
   tRNA(Leu) + ATP + L-Leucine ⇌ L-Leucyl-tRNA + PPi + AMP + H+  (cytosol)
   Genes: fcf:FNFX1_0882

18. Glu-Trna(Gln):L-Glutamine Amido-Ligase(Adp-Forming), EC 6.3.5.7
   Glu-tRNA(Gln) + H2O + ATP + L-Glutamine ⇌ Gln-tRNA(Gln) + ADP + Phosphate + L-Glutamate + H+  (cytosol)
   Genes: ftw:FTW_0094 or ftn:FTN_1691 or ftd:AS84_801

19. Asp-tRNA(Asn):L-glutamine amido-ligase (ADP-forming), EC 6.3.5.6
   Asn-tRNA(Asn) + ADP + Phosphate + L-Glutamate + 2 H+ ⇌ Asp-tRNA(Asn) + H2O + ATP + L-Glutamine  (cytosol)
   Genes: ftw:FTW_0094 or ftn:FTN_1691 or ftd:AS84_801

20. L-Glutamine:tRNA(Gln) ligase (AMP-forming), EC 6.1.1.18
   tRNA(Gln) + ATP + L-Glutamine ⇌ Gln-tRNA(Gln) + PPi + AMP + H+  (cytosol)
   Genes: fcf:FNFX1_0529

Genes: arh:AHiyo8_14170, ftd:AS84_1133, ftn:FTN_0214, ftw:FTW_0301, gdi:GDI2199, ftd:AS84_1532, mbc:MYB_02065, ftw:FTW_0094, ftn:FTN_1691, ftd:AS84_801, ftn:FTN_0883, ftn:FTN_0882, fcf:FNFX1_0529, fcf:FNFX1_0122, ftd:AS84_167, ftn:FTN_0736, fta:FTA_1914, mek:MSKOL_2551, ftw:FTW_1899, ftd:AS84_1006, srg:XF24_00708, gxl:H845_2502, fcf:FNFX1_0434, mos:AXE82_03915, fcf:FNFX1_1240, fcf:FNFX1_0782, fty:CH70_1607, fcf:FNFX1_0547, ftd:AS84_21, fcf:FNFX1_0882